Glycine, serine and threonine metabolism in Halothece sp. (strain PCC 7418)
Subsystem of Path2Models BMID000000142266, a genome-scale metabolic model of Halothece sp. (strain PCC 7418). It holds 20 reactions and 21 genes.
The model assigns no subsystems; reactions are grouped by the KEGG pathway of their KEGG reaction, so a group may be only a fragment of its pathway. Arrows are two-way because the pipeline did not curate directions.

- H(+) + NADH(2-) + 3-phospho-hydroxypyruvate <=> 3-phospho-D-glycerate + NAD(+) in the intracellular. 3-Phospho-D-glycerate:NAD+ 2-oxidoreductase (EC 1.1.1.95), encoded by PCC7418_2641.
- 3-phospho-D-glycerate <=> 2-phospho-D-glycerate in the intracellular. 2-Phospho-D-glycerate 2,3-phosphomutase (EC 5.4.2.1, 5.4.2.4), encoded by PCC7418_0286 or PCC7418_2540 or PCC7418_2871 or PCC7418_3165.
- H(+) + 3-phospho-D-glycerate + ADP <=> D-glycerate + ATP in the intracellular. ATP:(R)-glycerate 3-phosphotransferase (EC 2.7.1.31), encoded by PCC7418_1084.
- H(+) + NADH(2-) + L-aspartate 4-semialdehyde <=> L-homoserine zwitterion + NAD(+) in the intracellular. L-Homoserine:NAD+ oxidoreductase (EC 1.1.1.3), encoded by PCC7418_1573.
- H(+) + O-phosphonato-L-homoserine(2-) + ADP <=> ATP + L-homoserine zwitterion in the intracellular. ATP:L-homoserine O-phosphotransferase (EC 2.7.1.39), encoded by PCC7418_3524.
- H(+) + L-aspartate 4-semialdehyde + NADPH <=> L-homoserine zwitterion + NADP(+) in the intracellular. L-homoserine:NADP+ oxidoreductase (EC 1.1.1.3), encoded by PCC7418_1573.
- H(+) + 4-phosphonato-L-aspartic acid(2-) + NADPH <=> L-aspartate 4-semialdehyde + NADP(+) + phosphate in the intracellular. L-Aspartate-4-semialdehyde:NADP+ oxidoreductase (phosphorylating) (EC 1.2.1.11), encoded by PCC7418_3373.
- H(+) + NADH(2-) + lipoylprotein <=> dihydrolipoylprotein + NAD(+) in the intracellular. dihydrolipoylprotein:NAD+ oxidoreductase (EC 1.8.1.4), encoded by PCC7418_3465.
- NH4(+) + dihydrolipoylprotein + (6R)-5,10-methylenetetrahydrofolate <=> (6S)-5,6,7,8-tetrahydrofolate + S(8)-aminomethyldihydrolipoylprotein in the intracellular. S-aminomethyldihydrolipoylprotein:(6S)-tetrahydrofolate aminomethyltransferase (ammonia-forming) (EC 2.1.2.10), encoded by PCC7418_0371 or PCC7418_1525.
- CO(2) + S(8)-aminomethyldihydrolipoylprotein <=> glycine + lipoylprotein in the intracellular. glycine:lipoylprotein oxidoreductase (decarboxylating and acceptor-aminomethylating) (EC 1.4.4.2), encoded by PCC7418_1380.
- glycine + acetaldehyde <=> L-allothreonine zwitterion in the intracellular. L-Allothreonine acetaldehyde-lyase (EC 4.1.2.48, 4.1.2.49, 4.1.2.5), encoded by PCC7418_3628.
- (6R)-5,10-methylenetetrahydrofolate + H2O + glycine <=> L-serine + (6S)-5,6,7,8-tetrahydrofolate in the intracellular. 5,10-Methylenetetrahydrofolate:glycine hydroxymethyltransferase (EC 2.1.2.1), encoded by PCC7418_1525 or PCC7418_0371.
- NH4(+) + pyruvate <=> L-serine in the intracellular. L-serine ammonia-lyase (EC 4.2.1.13, 4.3.1.15, 4.3.1.17, 4.3.1.19), encoded by PCC7418_0611.
- H2O + D-glyceraldehyde 3-phosphate + L-tryptophan zwitterion <=> L-serine + (1S,2R)-1-C-(indol-3-yl)glycerol 3-phosphate(2-) in the intracellular. L-serine hydro-lyase [adding 1-C-(indol-3-yl)glycerol 3-phosphate; L-tryptophan and glyceraldehyde-3-phosphate-forming] (EC 4.2.1.20), encoded by PCC7418_1570 or PCC7418_2432.
- L-serine + glyoxylate <=> glycine + 3-hydroxypyruvate in the intracellular. L-Serine:glyoxylate aminotransferase (EC 2.6.1.45), encoded by PCC7418_1525.
- glycine + acetaldehyde <=> L-threonine zwitterion in the intracellular. L-threonine acetaldehyde-lyase (glycine-forming) (EC 4.1.2.48, 4.1.2.5), encoded by PCC7418_3628.
- NH4(+) + 2-oxobutanoate <=> L-threonine zwitterion in the intracellular. L-threonine ammonia-lyase (2-oxobutanoate-forming) (EC 4.3.1.19), encoded by PCC7418_0611.
- O-phosphonato-L-homoserine(2-) + H2O <=> L-threonine zwitterion + phosphate in the intracellular. O-phospho-L-homoserine phosphate-lyase (adding water;L-threonine-forming) (EC 4.2.3.1, 4.2.99.2), encoded by PCC7418_3257 or PCC7418_3824.
- ATP + L-aspartate(1-) <=> 4-phosphonato-L-aspartic acid(2-) + ADP in the intracellular. ATP:L-aspartate 4-phosphotransferase (EC 2.7.2.4), encoded by PCC7418_1848.
- homocysteine zwitterion + betaine <=> N,N-dimethylglycine zwitterion + L-methionine zwitterion in the intracellular. Trimethylaminoacetate:L-homosysteine S-methyltransferase (EC 2.1.1.5), encoded by PCC7418_3169.

Genes: PCC7418_0286, PCC7418_2540, PCC7418_2871, PCC7418_3165, PCC7418_1084, PCC7418_2641, PCC7418_3628, PCC7418_1848, PCC7418_1525, PCC7418_0371, PCC7418_0611, PCC7418_3257, PCC7418_3824, PCC7418_3373, PCC7418_3524, PCC7418_1380, PCC7418_1573, PCC7418_3465, PCC7418_1570, PCC7418_2432, PCC7418_3169